Pathway: Fructose and mannose metabolism - Flavobacterium psychrophilum V4-24
KEGG pathway fpw00051
Organism: Flavobacterium psychrophilum V4-24 (Prokaryotes > Bacteria > Bacteroidota > Flavobacterium)
The steps and any description are KEGG's general ones. This genome's genes are matched to them by orthology.
Only part of this genome's gene assignments is listed here.
Class: Metabolism > Carbohydrate metabolism

## GDP-Man biosynthesis, Fru-6P => GDP-Man (module M01000, complete in this genome)
1. D-Fructose 6-phosphate <=> D-Mannose 6-phosphate. D-Mannose 6-phosphate <=> D-Fructose 6-phosphate (R00772, EC 5.3.1.8). Catalysed by mannose-6-phosphate isomerase: IA04_08620.
2. D-Mannose 6-phosphate <=> D-Mannose 1-phosphate (R01818, EC 5.4.2.8). Catalysed by phosphomannomutase: IA04_03900.
3. D-Mannose 1-phosphate => GDP-mannose. GTP + D-Mannose 1-phosphate <=> Diphosphate + GDP-mannose (R00885, EC 2.7.7.13). Catalysed by mannose-1-phosphate guanylyltransferase: IA04_06550.

## GDP-6-deoxy-Tal biosynthesis, GDP-Man => GDP-6-deoxy-Tal (module M01019, complete in this genome)
1. GDP-mannose => GDP-4-dehydro-6-deoxy-D-mannose. GDP-mannose <=> GDP-4-dehydro-6-deoxy-D-mannose + H2O (R00888, EC 4.2.1.47). Catalysed by GDPmannose 4,6-dehydratase: IA04_07860.
2. GDP-4-dehydro-6-deoxy-D-mannose => GDP-6-deoxy-D-talose. GDP-6-deoxy-D-talose + NAD+ <=> GDP-4-dehydro-6-deoxy-D-mannose + NADH + H+ (R03396, EC 1.1.1.135). Catalysed by GDP-6-deoxy-D-talose 4-dehydrogenase: IA04_07865. Alternatively: GDP-6-deoxy-D-talose + NADP+ <=> GDP-4-dehydro-6-deoxy-D-mannose + NADPH + H+ (R03398, EC 1.1.1.135). Catalysed by GDP-6-deoxy-D-talose 4-dehydrogenase: IA04_07865.

## Further reactions
D-Fructose 6-phosphate => D-Fructose 1,6-bisphosphate. ATP + D-Fructose 6-phosphate <=> ADP + D-Fructose 1,6-bisphosphate (R00756, EC 2.7.1.11). Catalysed by 6-phosphofructokinase 1: IA04_07725.
D-Fructose 1,6-bisphosphate => D-Fructose 6-phosphate. D-Fructose 1,6-bisphosphate + H2O <=> D-Fructose 6-phosphate + Orthophosphate (R00762, EC 3.1.3.11). Catalysed by fructose-1,6-bisphosphatase I: IA04_01365.
D-Fructose 1,6-bisphosphate <=> D-Glyceraldehyde 3-phosphate. D-Fructose 1,6-bisphosphate <=> Glycerone phosphate + D-Glyceraldehyde 3-phosphate (R01068, EC 4.1.2.13). Catalysed by fructose-bisphosphate aldolase, class II: IA04_01500.
D-Glyceraldehyde 3-phosphate <=> Glycerone phosphate (R01015, EC 5.3.1.1). Catalysed by triosephosphate isomerase (TIM): IA04_06770.
D-Fructose 1-phosphate <=> Glycerone phosphate + D-Glyceraldehyde (R02568, EC 4.1.2.13). Catalysed by fructose-bisphosphate aldolase, class II: IA04_01500.
D-Allose 6-phosphate <=> D-Allulose 6-phosphate (R09030, EC 5.3.1.6). Catalysed by ribose 5-phosphate isomerase B: IA04_12245.

## Modules complete in this genome
GDP-Man biosynthesis, Fru-6P => GDP-Man (M01000)
GDP-6-deoxy-Tal biosynthesis, GDP-Man => GDP-6-deoxy-Tal (M01019)
